A KEGG organism pathway
Organism: Synechococcus sp. KORDI-100 (Prokaryotes > Bacteria > Cyanobacteriota > Synechococcus)
Genes are placed on KEGG's reference pathway by orthology. The organism may not use every step.

Reaction sequence 1 (genes listed for only part of it)
1) GTP => 2,5-Diamino-6-(5-phospho-D-ribosylamino)pyrimidin-4(3H)-one. GTP + 4 H2O <=> Formate + 2,5-Diamino-6-(5-phospho-D-ribosylamino)pyrimidin-4(3H)-one + 2 Orthophosphate (R00425, EC 3.5.4.25). Catalysed by 3,4-dihydroxy 2-butanone 4-phosphate synthase / GTP cyclohydrolase II: KR100_08900.
2) 2,5-Diamino-6-(5-phospho-D-ribosylamino)pyrimidin-4(3H)-one => 5-Amino-6-(5'-phosphoribosylamino)uracil. 2,5-Diamino-6-(5-phospho-D-ribosylamino)pyrimidin-4(3H)-one + H2O <=> 5-Amino-6-(5'-phosphoribosylamino)uracil + Ammonia (R03459, EC 3.5.4.26). Catalysed by diaminohydroxyphosphoribosylaminopyrimidine deaminase / 5-amino-6-(5-phosphoribosylamino)uracil reductase: KR100_11485.
3) 5-Amino-6-(5'-phosphoribosylamino)uracil => 5-Amino-6-(5'-phospho-D-ribitylamino)uracil. 5-Amino-6-(5'-phospho-D-ribitylamino)uracil + NADP+ <=> 5-Amino-6-(5'-phosphoribosylamino)uracil + NADPH + H+ (R03458, EC 1.1.1.193). Catalysed by diaminohydroxyphosphoribosylaminopyrimidine deaminase / 5-amino-6-(5-phosphoribosylamino)uracil reductase: KR100_11485.
4) 5-Amino-6-(5'-phospho-D-ribitylamino)uracil => 5-Amino-6-(1-D-ribitylamino)uracil. Reaction R07280. No gene is listed for this step.
5) New starting compound: D-Ribulose 5-phosphate => L-3,4-Dihydroxybutan-2-one 4-phosphate. D-Ribulose 5-phosphate <=> L-3,4-Dihydroxybutan-2-one 4-phosphate + Formate (R07281, EC 4.1.99.12). Catalysed by 3,4-dihydroxy 2-butanone 4-phosphate synthase / GTP cyclohydrolase II: KR100_08900.
6) 5-Amino-6-(1-D-ribitylamino)uracil + L-3,4-Dihydroxybutan-2-one 4-phosphate => 6,7-Dimethyl-8-(D-ribityl)lumazine. 5-Amino-6-(1-D-ribitylamino)uracil + L-3,4-Dihydroxybutan-2-one 4-phosphate <=> 6,7-Dimethyl-8-(D-ribityl)lumazine + 2 H2O + Orthophosphate (R04457, EC 2.5.1.78). Catalysed by 6,7-dimethyl-8-ribityllumazine synthase: KR100_01240.
7) 6,7-Dimethyl-8-(D-ribityl)lumazine => Riboflavin. 2 6,7-Dimethyl-8-(D-ribityl)lumazine <=> Riboflavin + 5-Amino-6-(1-D-ribitylamino)uracil (R00066, EC 2.5.1.9). Catalysed by riboflavin synthase: KR100_04615.
8) Riboflavin => FMN. ATP + Riboflavin <=> ADP + FMN (R00549, EC 2.7.1.26). Catalysed by riboflavin kinase / FMN adenylyltransferase: KR100_11575.
9) FMN => FAD. ATP + FMN <=> Diphosphate + FAD (R00161, EC 2.7.7.2). Catalysed by riboflavin kinase / FMN adenylyltransferase: KR100_11575.

Further reactions
Dimethylallyl phosphate + Reduced FMN => Prenylated FMNH2. Dimethylallyl phosphate + Reduced FMN <=> Prenylated FMNH2 + Orthophosphate (R11225, EC 2.5.1.129). Catalysed by flavin prenyltransferase: KR100_08490.
Dimethylallyl diphosphate => Dimethylallyl phosphate. Dimethylallyl diphosphate + H2O <=> Dimethylallyl phosphate + Orthophosphate (R12896, EC 3.6.1.-). Catalysed by ADP-ribose diphosphatase: KR100_02370.

Compounds on the reference map, across all species
FAD; GTP; FMN; D-Ribulose 5-phosphate; Dimethylallyl diphosphate; Riboflavin; Ribitol; Reduced riboflavin; 5-Amino-6-(5'-phosphoribosylamino)uracil; 2,5-Diamino-6-(5-phospho-D-ribosylamino)pyrimidin-4(3H)-one; FADH2; Prenol; Lumichrome; Reduced FMN; Dimethylbenzimidazole; 6,7-Dimethyl-8-(D-ribityl)lumazine; 5-Amino-6-(5'-phospho-D-ribitylamino)uracil; 5-Amino-6-(1-D-ribitylamino)uracil; 7-Hydroxy-6-methyl-8-ribityllumazine; L-3,4-Dihydroxybutan-2-one 4-phosphate; 2-Amino-5-formylamino-6-(5-phospho-D-ribosylamino)pyrimidin-4(3H)-one; 2,5-Diamino-6-(5-phospho-D-ribitylamino)pyrimidin-4(3H)-one; Dimethylallyl phosphate; Prenylated FMNH2

The pathway described above: Riboflavin metabolism - Synechococcus sp. KORDI-100
KEGG pathway synk00740
Class: Metabolism > Metabolism of cofactors and vitamins

Related pathways
Pentose phosphate pathway; Pentose and glucuronate interconversions; Purine metabolism; Porphyrin metabolism; Terpenoid backbone biosynthesis
